One carbon pool by folate in Treponema pallidum subsp. pallidum str. Mexico A
Subsystem of Path2Models BMID000000142301, a genome-scale metabolic model of Treponema pallidum subsp. pallidum str. Mexico A. It holds 9 reactions and 5 genes.
The model assigns no subsystems; reactions are grouped by the KEGG pathway of their KEGG reaction, so a group may be only a fragment of its pathway. Arrows are two-way because the pipeline did not curate directions.

1. 5,10-methylenetetrahydrofolate,NADPH:dUMP C-methyltransferase, EC 2.1.1.148
   H(+) + (6R)-5,10-methylenetetrahydrofolate + dUMP + NADPH <-> dTMP + NADP(+) + (6S)-5,6,7,8-tetrahydrofolate  (intracellular)
   Genes: TPAMA_1007

2. 5,10-methylenetetrahydrofolate:NADP+ oxidoreductase, EC 1.5.1.5
   (6R)-5,10-methylenetetrahydrofolate + NADP(+) <-> (6R)-5,10-methenyltetrahydrofolate + NADPH  (intracellular)
   Genes: TPAMA_0732

3. 5,10-Methenyltetrahydrofolate 5-hydrolase (decyclizing), EC 3.5.4.9, 6.3.4.3
   H2O + (6R)-5,10-methenyltetrahydrofolate <-> H(+) + 10-formyltetrahydrofolate(2-)  (intracellular)
   Genes: TPAMA_0732

4. 10-Formyltetrahydrofolate:L-methionyl-tRNA N-formyltransferase, EC 2.1.2.9
   (6S)-5,6,7,8-tetrahydrofolate + N-formylmethionyl-tRNA(fMet) <-> 10-formyltetrahydrofolate(2-) + Met-tRNA(Met)  (intracellular)
   Genes: TPAMA_0756

5. 5-Formyltetrahydrofolate cyclo-ligase (ADP-forming), EC 6.3.3.2
   H(+) + ATP + 5-Formyltetrahydrofolate <-> H(+) + (6R)-5,10-methenyltetrahydrofolate + ADP + phosphate  (intracellular)
   Genes: TPAMA_0694

6. 5,10-methylenetetrahydrofolate:NAD+ oxidoreductase, EC 1.5.1.15, 1.5.1.5
   (6R)-5,10-methylenetetrahydrofolate + NAD(+) <-> NADH(2-) + (6R)-5,10-methenyltetrahydrofolate  (intracellular)
   Genes: TPAMA_0732

7. 5,10-Methylenetetrahydrofolate:glycine hydroxymethyltransferase, EC 2.1.2.1
   (6R)-5,10-methylenetetrahydrofolate + H2O + glycine <-> L-serine + (6S)-5,6,7,8-tetrahydrofolate  (intracellular)
   Genes: TPAMA_0329

8. 5,10-Methylenetetrahydrofolate:D-alanine 2-hydroxymethyltransferase, EC 2.1.2.7
   D-alanine zwitterion + (6R)-5,10-methylenetetrahydrofolate + H2O <-> 2-methylserine zwitterion + (6S)-5,6,7,8-tetrahydrofolate  (intracellular)
   Genes: TPAMA_0329

9. S-aminomethyldihydrolipoylprotein:(6S)-tetrahydrofolate aminomethyltransferase (ammonia-forming), EC 2.1.2.10
   NH4(+) + dihydrolipoylprotein + (6R)-5,10-methylenetetrahydrofolate <-> (6S)-5,6,7,8-tetrahydrofolate + S(8)-aminomethyldihydrolipoylprotein  (intracellular)
   Genes: TPAMA_0329